One subsystem of HepG2 (SysBioChalmers/EnzymeConstrained_humanModels), a genome-scale metabolic model of an organism or community that the file does not name: 1592 reactions and 325 genes (part 5 of 7).

- tryptophan [cytosol] + valine [extracellular] <-> tryptophan [extracellular] + valine [cytosol]. HMR_5529, encoded by SLC7A5 or ABCA1.
- tryptophan [cytosol] <-> tryptophan [extracellular]. HMR_5080, encoded by SLC7A2 or SLC7A8 or SLC7A5 or SLC16A10 or SLC36A1 or SLC7A1 or SLC43A1 or SLC7A7 or SLC7A3 or SLC43A2 or SLC3A2.
- Na+ [extracellular] + tryptophan [extracellular] -> Na+ [cytosol] + tryptophan [cytosol]. HMR_5317, encoded by ENSG00000087916 or SLC6A19.
- tryptophan [cytosol] + tyrosine [extracellular] <-> tryptophan [extracellular] + tyrosine [cytosol]. HMR_5524, encoded by SLC7A5.
- Na+ [extracellular] + tryptophan [extracellular] + tyrosine [cytosol] -> Na+ [cytosol] + tryptophan [cytosol] + tyrosine [extracellular]. HMR_5668, encoded by SLC7A6 or SLC7A5.
- Na+ [extracellular] + tryptophan [cytosol] + tyrosine [extracellular] -> Na+ [cytosol] + tryptophan [extracellular] + tyrosine [cytosol]. HMR_5697, encoded by SLC7A6.
- Na+ [extracellular] + tryptophan [extracellular] + valine [cytosol] -> Na+ [cytosol] + tryptophan [cytosol] + valine [extracellular]. HMR_5673, encoded by SLC7A6 or SLC7A5.
- Na+ [extracellular] + tryptophan [cytosol] + valine [extracellular] -> Na+ [cytosol] + tryptophan [extracellular] + valine [cytosol]. HMR_5772, encoded by SLC7A6.
- tyrosine [cytosol] + valine [extracellular] <-> tyrosine [extracellular] + valine [cytosol]. HMR_5546, encoded by SLC7A5.
- tyrosine [cytosol] <-> tyrosine [extracellular]. HMR_5074, encoded by SLC7A2 or SLC7A8 or SLC7A5 or SLC16A10 or SLC36A1 or SLC7A1 or SLC43A1 or SLC7A7 or SLC7A3 or SLC43A2 or SLC3A2.
- Na+ [extracellular] + tyrosine [extracellular] -> Na+ [cytosol] + tyrosine [cytosol]. HMR_5318, encoded by ENSG00000087916 or SLC6A19.
- Na+ [extracellular] + tyrosine [cytosol] + valine [extracellular] -> Na+ [cytosol] + tyrosine [extracellular] + valine [cytosol]. HMR_5774, encoded by SLC7A6.
- Na+ [extracellular] + tyrosine [extracellular] + valine [cytosol] -> Na+ [cytosol] + tyrosine [cytosol] + valine [extracellular]. HMR_5703, encoded by SLC7A6.
- chloride [extracellular] + 2 Na+ [extracellular] + valine [extracellular] -> chloride [cytosol] + 2 Na+ [cytosol] + valine [cytosol]. HMR_9598, encoded by ENSG00000087916 or SLC6A9.
- lysine [extracellular] + Na+ [extracellular] -> lysine [cytosol] + Na+ [cytosol]. HMR_8917, encoded by ENSG00000087916 or SLC22A5.
- chloride [extracellular] + lysine [extracellular] + 2 Na+ [extracellular] -> chloride [cytosol] + lysine [cytosol] + 2 Na+ [cytosol]. HMR_9596, encoded by ENSG00000087916 or SLC6A9.
- H+ [extracellular] + proline [extracellular] -> H+ [cytosol] + proline [cytosol]. HMR_6373, encoded by SLC36A1 or SLC36A4 or SLC36A3 or SLC36A2.
- 2 Na+ [extracellular] + proline [extracellular] -> 2 Na+ [cytosol] + proline [cytosol]. HMR_8938, encoded by SLC6A7.
- chloride [extracellular] + Na+ [extracellular] + proline [extracellular] -> chloride [cytosol] + Na+ [cytosol] + proline [cytosol]. HMR 9617, encoded by SLC6A7.
- chloride [extracellular] + isoleucine [extracellular] + 2 Na+ [extracellular] -> chloride [cytosol] + isoleucine [cytosol] + 2 Na+ [cytosol]. HMR_9594, encoded by ENSG00000087916 or SLC6A9.
- glutamine [extracellular] + H+ [cytosol] + Na+ [extracellular] -> glutamine [cytosol] + H+ [extracellular] + Na+ [cytosol]. HMR_6380, encoded by SLC38A5 or ENSG00000087916 or SLC38A1 or SLC38A2 or SLC38A4.
- cysteine [extracellular] + Na+ [extracellular] -> cysteine [cytosol] + Na+ [cytosol]. HMR_6377, encoded by SLC6A15 or ENSG00000087916 or SLC1A5 or SLC1A4 or SLC38A4 or SLC6A19.
- chloride [extracellular] + cysteine [extracellular] + 2 Na+ [extracellular] -> chloride [cytosol] + cysteine [cytosol] + 2 Na+ [cytosol]. HMR_9599, encoded by ENSG00000087916 or SLC6A9.
- chloride [extracellular] -> chloride [cytosol]. HMR_6058, encoded by SLC26A7 or SLC26A9.
- chloride [extracellular] + Na+ [extracellular] -> chloride [cytosol] + Na+ [cytosol]. HMR_6524, encoded by SLC12A3.
- chloride [extracellular] + HCO3- [cytosol] -> chloride [cytosol] + HCO3- [extracellular]. HMR_6525, encoded by SLC4A1 or CELSR3 or SLC26A4 or SLC26A3 or SLC4A9 or SLC4A3 or SLC4A2.
- 2 chloride [extracellular] + Na+ [extracellular] + NH4+ [extracellular] -> 2 chloride [cytosol] + Na+ [cytosol] + NH4+ [cytosol]. HMR_6526, encoded by SLC12A2 or SLC12A1.
- chloride [extracellular] + NH4+ [extracellular] -> chloride [cytosol] + NH4+ [cytosol]. HMR_6527, encoded by SLC12A7 or SLC12A4 or SLC12A6.
- chloride [extracellular] + 2 formate [cytosol] -> chloride [cytosol] + 2 formate [extracellular]. HMR_6529, encoded by SLC26A4.
- acetoacetate [cytosol] + formate [extracellular] <-> acetoacetate [extracellular] + formate [cytosol]. HMR_6002, encoded by SLC16A8 or SLC16A6 or SLC16A7 or SLC16A3 or SLC16A1 or SLC16A4 or SLC16A5.
- acetoacetate [extracellular] + H+ [extracellular] -> acetoacetate [cytosol] + H+ [cytosol]. HMR_4976, encoded by SLC16A8 or SLC16A6 or SLC16A7 or SLC16A3 or SLC16A1 or SLC16A4 or SLC16A5.
- acetoacetate [cytosol] + pyruvate [extracellular] <-> acetoacetate [extracellular] + pyruvate [cytosol]. HMR_6000, encoded by SLC16A8 or SLC16A6 or SLC16A7 or SLC16A3 or SLC16A1 or SLC16A4 or SLC16A5.
- acetate [cytosol] + acetoacetate [extracellular] <-> acetate [extracellular] + acetoacetate [cytosol]. HMR_6001, encoded by SLC16A8 or SLC16A6 or SLC16A7 or SLC16A3 or SLC16A1 or SLC16A4 or SLC16A5.
- acetate [extracellular] + Na+ [extracellular] -> acetate [cytosol] + Na+ [cytosol]. HMR_4934, no gene assigned.
- 2-hydroxybutyrate [cytosol] + acetate [extracellular] <-> 2-hydroxybutyrate [extracellular] + acetate [cytosol]. HMR_6008, encoded by SLC16A8 or SLC16A6 or SLC16A7 or SLC16A3 or SLC16A1 or SLC16A4 or SLC16A5.
- 2-hydroxybutyrate [cytosol] + acetoacetate [extracellular] <-> 2-hydroxybutyrate [extracellular] + acetoacetate [cytosol]. HMR_6006, encoded by SLC16A8 or SLC16A6 or SLC16A7 or SLC16A3 or SLC16A1 or SLC16A4 or SLC16A5.
- 2-hydroxybutyrate [cytosol] + pyruvate [extracellular] <-> 2-hydroxybutyrate [extracellular] + pyruvate [cytosol]. HMR_6007, encoded by SLC16A8 or SLC16A6 or SLC16A7 or SLC16A3 or SLC16A1 or SLC16A4 or SLC16A5.
- 2-hydroxybutyrate [cytosol] + formate [extracellular] <-> 2-hydroxybutyrate [extracellular] + formate [cytosol]. HMR_6009, encoded by SLC16A8 or SLC16A6 or SLC16A7 or SLC16A3 or SLC16A1 or SLC16A4 or SLC16A5.
- 2-hydroxybutyrate [cytosol] + propanoate [extracellular] <-> 2-hydroxybutyrate [extracellular] + propanoate [cytosol]. HMR_6010, encoded by SLC16A8 or SLC16A6 or SLC16A7 or SLC16A3 or SLC16A1 or SLC16A4 or SLC16A5.
- 2-hydroxybutyrate [cytosol] + L-lactate [extracellular] <-> 2-hydroxybutyrate [extracellular] + L-lactate [cytosol]. HMR_6011, encoded by SLC16A8 or SLC16A6 or SLC16A7 or SLC16A3 or SLC16A1 or SLC16A4 or SLC16A5.
- 2-hydroxybutyrate [cytosol] + butyrate [extracellular] <-> 2-hydroxybutyrate [extracellular] + butyrate [cytosol]. HMR_6012, encoded by SLC16A8 or SLC16A6 or SLC16A7 or SLC16A3 or SLC16A1 or SLC16A4 or SLC16A5.
- 2-hydroxybutyrate [cytosol] + retinoate [extracellular] <-> 2-hydroxybutyrate [extracellular] + retinoate [cytosol]. HMR_6013, encoded by SLC16A8 or SLC16A6 or SLC16A7 or SLC16A3 or SLC16A1 or SLC16A4 or SLC16A5.
- 2-hydroxybutyrate [cytosol] + AKG [extracellular] <-> 2-hydroxybutyrate [extracellular] + AKG [cytosol]. HMR_6030, encoded by SLC16A8 or SLC16A6 or SLC16A7 or SLC16A3 or SLC16A1 or SLC16A4 or SLC16A5.
- (R)-3-hydroxybutanoate [cytosol] + 2-hydroxybutyrate [extracellular] <-> (R)-3-hydroxybutanoate [extracellular] + 2-hydroxybutyrate [cytosol]. HMR_6054, encoded by SLC16A8 or SLC16A6 or SLC16A7 or SLC16A3 or SLC16A1 or SLC16A4 or SLC16A5.
- (R)-3-hydroxybutanoate [extracellular] + H+ [extracellular] -> (R)-3-hydroxybutanoate [cytosol] + H+ [cytosol]. HMR_5018, encoded by SLC16A8 or SLC16A6 or SLC16A7 or SLC16A3 or SLC16A1 or SLC16A4 or SLC16A5.
- (R)-3-hydroxybutanoate [cytosol] + pyruvate [extracellular] <-> (R)-3-hydroxybutanoate [extracellular] + pyruvate [cytosol]. HMR_6021, encoded by SLC16A8 or SLC16A6 or SLC16A7 or SLC16A3 or SLC16A1 or SLC16A4 or SLC16A5.
- (R)-3-hydroxybutanoate [cytosol] + AKG [extracellular] <-> (R)-3-hydroxybutanoate [extracellular] + AKG [cytosol]. HMR_6029, encoded by SLC16A8 or SLC16A6 or SLC16A7 or SLC16A3 or SLC16A1 or SLC16A4 or SLC16A5.
- (R)-3-hydroxybutanoate [cytosol] + acetate [extracellular] <-> (R)-3-hydroxybutanoate [extracellular] + acetate [cytosol]. HMR_6036, encoded by SLC16A8 or SLC16A6 or SLC16A7 or SLC16A3 or SLC16A1 or SLC16A4 or SLC16A5.
- (R)-3-hydroxybutanoate [cytosol] + formate [extracellular] <-> (R)-3-hydroxybutanoate [extracellular] + formate [cytosol]. HMR_6041, encoded by SLC16A8 or SLC16A6 or SLC16A7 or SLC16A3 or SLC16A1 or SLC16A4 or SLC16A5.
- (R)-3-hydroxybutanoate [cytosol] + propanoate [extracellular] <-> (R)-3-hydroxybutanoate [extracellular] + propanoate [cytosol]. HMR_6045, encoded by SLC16A8 or SLC16A6 or SLC16A7 or SLC16A3 or SLC16A1 or SLC16A4 or SLC16A5.
- (R)-3-hydroxybutanoate [cytosol] + acetoacetate [extracellular] <-> (R)-3-hydroxybutanoate [extracellular] + acetoacetate [cytosol]. HMR_6047, encoded by SLC16A8 or SLC16A6 or SLC16A7 or SLC16A3 or SLC16A1 or SLC16A4 or SLC16A5.
- (R)-3-hydroxybutanoate [cytosol] + L-lactate [extracellular] <-> (R)-3-hydroxybutanoate [extracellular] + L-lactate [cytosol]. HMR_6050, encoded by SLC16A8 or SLC16A6 or SLC16A7 or SLC16A3 or SLC16A1 or SLC16A4 or SLC16A5.
- (R)-3-hydroxybutanoate [cytosol] + butyrate [extracellular] <-> (R)-3-hydroxybutanoate [extracellular] + butyrate [cytosol]. HMR_6052, encoded by SLC16A8 or SLC16A6 or SLC16A7 or SLC16A3 or SLC16A1 or SLC16A4 or SLC16A5.
- (R)-3-hydroxybutanoate [cytosol] + retinoate [extracellular] <-> (R)-3-hydroxybutanoate [extracellular] + retinoate [cytosol]. HMR_6053, encoded by SLC16A8 or SLC16A6 or SLC16A7 or SLC16A3 or SLC16A1 or SLC16A4 or SLC16A5.
- acetoacetate [cytosol] + retinoate [extracellular] <-> acetoacetate [extracellular] + retinoate [cytosol]. HMR_6005, encoded by SLC16A8 or SLC16A6 or SLC16A7 or SLC16A3 or SLC16A1 or SLC16A4 or SLC16A5.
- acetoacetate [cytosol] + propanoate [extracellular] <-> acetoacetate [extracellular] + propanoate [cytosol]. HMR_6003, encoded by SLC16A8 or SLC16A6 or SLC16A7 or SLC16A3 or SLC16A1 or SLC16A4 or SLC16A5.
- acetoacetate [extracellular] + L-lactate [cytosol] <-> acetoacetate [cytosol] + L-lactate [extracellular]. HMR_6004, encoded by SLC16A8 or SLC16A6 or SLC16A7 or SLC16A3 or SLC16A1 or SLC16A4 or SLC16A5.
- acetoacetate [extracellular] + AKG [cytosol] <-> acetoacetate [cytosol] + AKG [extracellular]. HMR_6025, encoded by SLC16A8 or SLC16A6 or SLC16A7 or SLC16A3 or SLC16A1 or SLC16A4 or SLC16A5.
- acetoacetate [cytosol] + butyrate [extracellular] <-> acetoacetate [extracellular] + butyrate [cytosol]. HMR_6046, encoded by SLC16A8 or SLC16A6 or SLC16A7 or SLC16A3 or SLC16A1 or SLC16A4 or SLC16A5.
- butyrate [extracellular] <-> butyrate [cytosol]. HMR_0155, encoded by SLC27A6 or FABP3 or SLC27A1 or CD36 or SLC27A3 or FABP2 or FABP1 or FABP7 or FABP5 or SLC27A4 or FABP6 or FABP4 or FABP12 or FABP9.
- butyrate [cytosol] + pyruvate [extracellular] <-> butyrate [extracellular] + pyruvate [cytosol]. HMR_6019, encoded by SLC16A8 or SLC16A6 or SLC16A7 or SLC16A3 or SLC16A1 or SLC16A4 or SLC16A5.
- AKG [cytosol] + butyrate [extracellular] <-> AKG [extracellular] + butyrate [cytosol]. HMR_6027, encoded by SLC16A8 or SLC16A6 or SLC16A7 or SLC16A3 or SLC16A1 or SLC16A4 or SLC16A5.
- AKG [extracellular] + Na+ [extracellular] -> AKG [cytosol] + Na+ [cytosol]. HMR_4933, encoded by SLC25A19.
- AKG [cytosol] + cimetidine [extracellular] -> AKG [extracellular] + cimetidine [cytosol]. HMR_9588, encoded by SLC22A7 or SLC22A8 or SLC22A6.
- AKG [extracellular] + 3 Na+ [extracellular] -> AKG [cytosol] + 3 Na+ [cytosol]. HMR_5992, encoded by SLC13A3.
- AKG [cytosol] + pyruvate [extracellular] <-> AKG [extracellular] + pyruvate [cytosol]. HMR_6014, encoded by SLC16A8 or SLC16A6 or SLC16A7 or SLC16A3 or SLC16A1 or SLC16A4 or SLC16A5.
- acetate [extracellular] + AKG [cytosol] <-> acetate [cytosol] + AKG [extracellular]. HMR_6022, encoded by SLC16A8 or SLC16A6 or SLC16A7 or SLC16A3 or SLC16A1 or SLC16A4 or SLC16A5.
- acetate [cytosol] + pyruvate [extracellular] <-> acetate [extracellular] + pyruvate [cytosol]. HMR_6015, encoded by SLC16A8 or SLC16A6 or SLC16A7 or SLC16A3 or SLC16A1 or SLC16A4 or SLC16A5.
- acetate [extracellular] + H+ [extracellular] -> acetate [cytosol] + H+ [cytosol]. HMR_4935, encoded by SLC16A8 or SLC16A6 or SLC16A7 or SLC16A3 or SLC16A1 or SLC16A4 or SLC16A5.
- acetate [cytosol] + formate [extracellular] <-> acetate [extracellular] + formate [cytosol]. HMR_6031, encoded by SLC16A8 or SLC16A6 or SLC16A7 or SLC16A3 or SLC16A1 or SLC16A4 or SLC16A5.
- acetate [cytosol] + propanoate [extracellular] <-> acetate [extracellular] + propanoate [cytosol]. HMR_6032, encoded by SLC16A8 or SLC16A6 or SLC16A7 or SLC16A3 or SLC16A1 or SLC16A4 or SLC16A5.
- acetate [extracellular] + L-lactate [cytosol] <-> acetate [cytosol] + L-lactate [extracellular]. HMR_6033, encoded by SLC16A8 or SLC16A6 or SLC16A7 or SLC16A3 or SLC16A1 or SLC16A4 or SLC16A5.
- acetate [cytosol] + butyrate [extracellular] <-> acetate [extracellular] + butyrate [cytosol]. HMR_6034, encoded by SLC16A8 or SLC16A6 or SLC16A7 or SLC16A3 or SLC16A1 or SLC16A4 or SLC16A5.
- acetate [cytosol] + retinoate [extracellular] <-> acetate [extracellular] + retinoate [cytosol]. HMR_6035, encoded by SLC16A8 or SLC16A6 or SLC16A7 or SLC16A3 or SLC16A1 or SLC16A4 or SLC16A5.
- pyruvate [cytosol] + retinoate [extracellular] <-> pyruvate [extracellular] + retinoate [cytosol]. HMR_6020, encoded by SLC16A8 or SLC16A6 or SLC16A7 or SLC16A3 or SLC16A1 or SLC16A4 or SLC16A5.
- H+ [extracellular] + pyruvate [extracellular] -> H+ [cytosol] + pyruvate [cytosol]. HMR_4928, encoded by SLC16A8 or SLC16A6 or SLC16A7 or SLC16A3 or SLC16A1 or SLC16A4 or SLC16A5.
- formate [cytosol] + pyruvate [extracellular] <-> formate [extracellular] + pyruvate [cytosol]. HMR_6016, encoded by SLC16A8 or SLC16A6 or SLC16A7 or SLC16A3 or SLC16A1 or SLC16A4 or SLC16A5.
- AKG [cytosol] + formate [extracellular] <-> AKG [extracellular] + formate [cytosol]. HMR_6023, encoded by SLC16A8 or SLC16A6 or SLC16A7 or SLC16A3 or SLC16A1 or SLC16A4 or SLC16A5.
- AKG [cytosol] + propanoate [extracellular] <-> AKG [extracellular] + propanoate [cytosol]. HMR_6024, encoded by SLC16A8 or SLC16A6 or SLC16A7 or SLC16A3 or SLC16A1 or SLC16A4 or SLC16A5.
- AKG [cytosol] + L-lactate [extracellular] <-> AKG [extracellular] + L-lactate [cytosol]. HMR_6026, encoded by SLC16A8 or SLC16A6 or SLC16A7 or SLC16A3 or SLC16A1 or SLC16A4 or SLC16A5.
- AKG [cytosol] + retinoate [extracellular] <-> AKG [extracellular] + retinoate [cytosol]. HMR_6028, encoded by SLC16A8 or SLC16A6 or SLC16A7 or SLC16A3 or SLC16A1 or SLC16A4 or SLC16A5.
- formate [cytosol] + retinoate [extracellular] <-> formate [extracellular] + retinoate [cytosol]. HMR_6040, encoded by SLC16A8 or SLC16A6 or SLC16A7 or SLC16A3 or SLC16A1 or SLC16A4 or SLC16A5.
- formate [cytosol] + propanoate [extracellular] <-> formate [extracellular] + propanoate [cytosol]. HMR_6037, encoded by SLC16A8 or SLC16A6 or SLC16A7 or SLC16A3 or SLC16A1 or SLC16A4 or SLC16A5.
- formate [extracellular] + L-lactate [cytosol] <-> formate [cytosol] + L-lactate [extracellular]. HMR_6038, encoded by SLC16A8 or SLC16A6 or SLC16A7 or SLC16A3 or SLC16A1 or SLC16A4 or SLC16A5.
- butyrate [cytosol] + formate [extracellular] <-> butyrate [extracellular] + formate [cytosol]. HMR_6039, encoded by SLC16A8 or SLC16A6 or SLC16A7 or SLC16A3 or SLC16A1 or SLC16A4 or SLC16A5.
- butyrate [cytosol] + propanoate [extracellular] <-> butyrate [extracellular] + propanoate [cytosol]. HMR_6043, encoded by SLC16A8 or SLC16A6 or SLC16A7 or SLC16A3 or SLC16A1 or SLC16A4 or SLC16A5.
- butyrate [extracellular] + L-lactate [cytosol] <-> butyrate [cytosol] + L-lactate [extracellular]. HMR_6048, encoded by SLC16A8 or SLC16A6 or SLC16A7 or SLC16A3 or SLC16A1 or SLC16A4 or SLC16A5.
- butyrate [cytosol] + retinoate [extracellular] <-> butyrate [extracellular] + retinoate [cytosol]. HMR_6051, encoded by SLC16A8 or SLC16A6 or SLC16A7 or SLC16A3 or SLC16A1 or SLC16A4 or SLC16A5.
- propanoate [cytosol] + retinoate [extracellular] <-> propanoate [extracellular] + retinoate [cytosol]. HMR_6044, encoded by SLC16A8 or SLC16A6 or SLC16A7 or SLC16A3 or SLC16A1 or SLC16A4 or SLC16A5.
- propanoate [cytosol] + pyruvate [extracellular] <-> propanoate [extracellular] + pyruvate [cytosol]. HMR_6017, encoded by SLC16A8 or SLC16A6 or SLC16A7 or SLC16A3 or SLC16A1 or SLC16A4 or SLC16A5.
- L-lactate [cytosol] + propanoate [extracellular] <-> L-lactate [extracellular] + propanoate [cytosol]. HMR_6042, encoded by SLC16A8 or SLC16A6 or SLC16A7 or SLC16A3 or SLC16A1 or SLC16A4 or SLC16A5.
- H+ [extracellular] + L-lactate [extracellular] -> H+ [cytosol] + L-lactate [cytosol]. HMR_5998, encoded by SLC16A8 or SLC16A6 or SLC16A7 or SLC16A3 or SLC16A1 or SLC16A4 or SLC16A5.
- L-lactate [cytosol] + pyruvate [extracellular] <-> L-lactate [extracellular] + pyruvate [cytosol]. HMR_6018, encoded by SLC16A8 or SLC16A6 or SLC16A7 or SLC16A3 or SLC16A1 or SLC16A4 or SLC16A5.
- L-lactate [cytosol] + retinoate [extracellular] <-> L-lactate [extracellular] + retinoate [cytosol]. HMR_6049, encoded by SLC16A8 or SLC16A6 or SLC16A7 or SLC16A3 or SLC16A1 or SLC16A4 or SLC16A5.
- L-lactate [extracellular] + Na+ [extracellular] -> L-lactate [cytosol] + Na+ [cytosol]. HMR_8515, no gene assigned.
- L-lactate [cytosol] + urate [extracellular] -> L-lactate [extracellular] + urate [cytosol]. HMR 9622, encoded by SLC22A12.
- ATP [cytosol] + H2O [cytosol] + urate [cytosol] -> ADP [cytosol] + Pi [cytosol] + urate [extracellular]. HMR_5446, encoded by ABCC4.
- urate [extracellular] -> urate [cytosol]. HMR_9198, encoded by SLC2A9.
- retinoate [cytosol] <-> retinoate [extracellular]. HMR_8721, no gene assigned.
- 2 chloride [extracellular] + formate [cytosol] -> 2 chloride [cytosol] + formate [extracellular]. HMR_8670, encoded by SLC26A6.
- AKG [cytosol] + dehydroepiandrosterone sulfate [extracellular] -> AKG [extracellular] + dehydroepiandrosterone sulfate [cytosol]. HMR 9623, encoded by SLC22A7 or SLC22A11.
- AKG [cytosol] + estrone 3-sulfate [extracellular] -> AKG [extracellular] + estrone 3-sulfate [cytosol]. HMR 9624, encoded by SLC22A7 or SLC22A11.
- 2-hydroxybutyrate [extracellular] + H+ [extracellular] -> 2-hydroxybutyrate [cytosol] + H+ [cytosol]. HMR_8075, encoded by SLC16A7 or SLC16A3 or SLC16A1.
- 2 chloride [extracellular] + oxalate [cytosol] -> 2 chloride [cytosol] + oxalate [extracellular]. HMR_6531, encoded by SLC26A6.
- 2 HCO3- [cytosol] + oxalate [extracellular] -> 2 HCO3- [extracellular] + oxalate [cytosol]. HMR_7902, encoded by SLC26A3 or SLC26A1 or SLC26A2.
- oxalate [cytosol] + 2 sulfate [extracellular] -> oxalate [extracellular] + 2 sulfate [cytosol]. HMR_8736, encoded by SLC26A6.
- 2 chloride [extracellular] + HCO3- [cytosol] -> 2 chloride [cytosol] + HCO3- [extracellular]. HMR_6532, encoded by SLC4A8 or SLC4A10 or SLC26A6.
- 2 chloride [extracellular] + hydroxide [cytosol] -> 2 chloride [cytosol] + hydroxide [extracellular]. HMR_6533, encoded by SLC26A6.
- 5-formyl-THF [cytosol] + hydroxide [extracellular] <-> 5-formyl-THF [extracellular] + hydroxide [cytosol]. HMR_7682, encoded by SLC19A1.
- 5-methyl-THF [cytosol] + hydroxide [extracellular] <-> 5-methyl-THF [extracellular] + hydroxide [cytosol]. HMR_7683, encoded by SLC19A1.
- 5-methyl-THF [cytosol] <-> 5-methyl-THF [extracellular]. HMR_3916, encoded by FOLR1 or FOLR3.
- folate [cytosol] + hydroxide [extracellular] <-> folate [extracellular] + hydroxide [cytosol]. HMR_7684, encoded by SLC19A1.
- folate [extracellular] -> folate [cytosol]. HMR_5007, no gene assigned.
- hydroxide [extracellular] + THF [cytosol] <-> hydroxide [cytosol] + THF [extracellular]. HMR_7685, encoded by SLC19A1.
- hydroxide [cytosol] + thiamin-P [extracellular] <-> hydroxide [extracellular] + thiamin-P [cytosol]. HMR_7686, encoded by SLC19A1.
- 3 hydroxide [extracellular] + thiamin-PPP [cytosol] -> 3 hydroxide [cytosol] + thiamin-PPP [extracellular]. HMR_7687, encoded by SLC19A1.
- chloride [extracellular] + 2 HCO3- [cytosol] -> chloride [cytosol] + 2 HCO3- [extracellular]. HMR_6534, encoded by SLC26A8 or SLC26A7 or SLC26A2 or SLC26A9.
- chloride [extracellular] + 2 iodide [cytosol] -> chloride [cytosol] + 2 iodide [extracellular]. HMR_8671, encoded by SLC26A4.
- iodide [extracellular] + Na+ [extracellular] -> iodide [cytosol] + Na+ [cytosol]. HMR 6989, encoded by SLC5A5.
- iodide [cytosol] -> iodide [extracellular]. HMR_7739, encoded by ENSG00000139357 or SLC5A8.
- iodide [extracellular] + 2 Na+ [extracellular] -> iodide [cytosol] + 2 Na+ [cytosol]. HMR_8924, encoded by SLC5A5.
- beta-alanine [extracellular] + chloride [extracellular] + 2 Na+ [extracellular] -> beta-alanine [cytosol] + chloride [cytosol] + 2 Na+ [cytosol]. HMR_9601, encoded by ENSG00000087916 or SLC6A6 or SLC6A9.
- ATP [cytosol] + 3 beta-alanine [cytosol] + H2O [cytosol] -> ADP [cytosol] + 3 beta-alanine [extracellular] + Pi [cytosol]. HMR_7736, encoded by SLC32A1.
- beta-alanine [extracellular] -> beta-alanine [cytosol]. HMR_4952, no gene assigned.
- beta-alanine [extracellular] + 2 chloride [extracellular] + 3 Na+ [extracellular] -> beta-alanine [cytosol] + 2 chloride [cytosol] + 3 Na+ [cytosol]. HMR 9602, encoded by SLC6A12.
- betaine [extracellular] + 2 chloride [extracellular] + 3 Na+ [extracellular] -> betaine [cytosol] + 2 chloride [cytosol] + 3 Na+ [cytosol]. HMR 9603, encoded by SLC6A12.
- 4-aminobutyrate [extracellular] + 2 chloride [extracellular] + 3 Na+ [extracellular] -> 4-aminobutyrate [cytosol] + 2 chloride [cytosol] + 3 Na+ [cytosol]. HMR 9604, encoded by SLC6A12.
- 3 4-aminobutyrate [cytosol] + ATP [cytosol] + H2O [cytosol] -> 3 4-aminobutyrate [extracellular] + ADP [cytosol] + Pi [cytosol]. HMR_7738, encoded by SLC32A1.
- 4-aminobutyrate [extracellular] + 2 Na+ [extracellular] -> 4-aminobutyrate [cytosol] + 2 Na+ [cytosol]. HMR_4691, encoded by SLC6A13 or SLC6A12 or SLC6A11 or SLC6A1.
- 4-aminobutyrate [extracellular] + H+ [extracellular] -> 4-aminobutyrate [cytosol] + H+ [cytosol]. HMR_8354, encoded by SLC36A1.
- 4-aminobutyrate [extracellular] + chloride [extracellular] + 2 Na+ [extracellular] -> 4-aminobutyrate [cytosol] + chloride [cytosol] + 2 Na+ [cytosol]. HMR 9613, encoded by SLC6A13 or SLC6A11 or SLC6A1.
- chloride [extracellular] + choline [extracellular] + Na+ [extracellular] -> chloride [cytosol] + choline [cytosol] + Na+ [cytosol]. HMR 9620, encoded by SLC5A7.
- choline [cytosol] <-> choline [extracellular]. HMR_4954, encoded by SLC44A1 or SLC22A2 or SLC44A2 or SLC44A5 or SLC44A3 or SLC22A1 or SLC22A5 or SLC44A4 or ENSG00000206269 or SLC44A4 or SLC44A4.
- choline [extracellular] + Na+ [extracellular] -> choline [cytosol] + Na+ [cytosol]. HMR_7734, encoded by SLC5A7.
- 3 Na+ [extracellular] + sulfate [extracellular] -> 3 Na+ [cytosol] + sulfate [cytosol]. HMR_7700, encoded by SLC13A1.
- 2 H+ [extracellular] + sulfate [extracellular] -> 2 H+ [cytosol] + sulfate [cytosol]. HMR_9590, encoded by SLC26A1 or SLC26A2.
- HCO3- [cytosol] + Na+ [cytosol] -> HCO3- [extracellular] + Na+ [extracellular]. HMR_5432, encoded by SLC4A7.
- HCO3- [cytosol] + 2 Na+ [cytosol] -> HCO3- [extracellular] + 2 Na+ [extracellular]. HMR_5448, encoded by SLC4A4 or SLC4A5.
- HCO3- [cytosol] + thyroxine [extracellular] -> HCO3- [extracellular] + thyroxine [cytosol]. HMR_6096, encoded by SLCO1A2 or SLCO4A1 or SLCO1B1 or SLCO1C1.
- thyroxine [cytosol] <-> thyroxine [extracellular]. HMR_6055, encoded by SLCO4A1 or SLCO1B1 or SLCO1C1 or SLC16A2 or SLCO3A1.
- HCO3- [cytosol] + triiodothyronine [extracellular] -> HCO3- [extracellular] + triiodothyronine [cytosol]. HMR_6098, encoded by SLCO1A2 or SLCO4A1 or SLCO1B3 or SLCO1B1 or SLCO1C1.
- triiodothyronine [cytosol] <-> triiodothyronine [extracellular]. HMR_6056, encoded by SLC16A2.
- HCO3- [cytosol] + prostaglandin E2 [extracellular] -> HCO3- [extracellular] + prostaglandin E2 [cytosol]. HMR_6101, encoded by SLCO1A2 or SLCO4A1 or SLCO2A1 or SLCO3A1.
- ATP [cytosol] + H2O [cytosol] + prostaglandin E2 [cytosol] -> ADP [cytosol] + Pi [cytosol] + prostaglandin E2 [extracellular]. HMR_8935, encoded by ABCC4.
- prostaglandin E2 [extracellular] -> prostaglandin E2 [cytosol]. HMR_6246, encoded by SLC22A2 or SLC22A3 or SLCO2A1 or SLC22A1 or SLCO3A1.
- estrone 3-sulfate [extracellular] + HCO3- [cytosol] -> estrone 3-sulfate [cytosol] + HCO3- [extracellular]. HMR_6129, encoded by SLCO1A2 or SLCO4A1 or SLCO1B3 or SLCO1B1 or SLCO2B1 or SLCO1C1 or SLCO3A1.
- ATP [cytosol] + glutathionyl-leukotriene C4 [cytosol] + H2O [cytosol] -> ADP [cytosol] + glutathionyl-leukotriene C4 [extracellular] + Pi [cytosol]. HMR_5443, encoded by ABCC5.
- ATP [cytosol] + GSH [cytosol] + H2O [cytosol] -> ADP [cytosol] + GSH [extracellular] + Pi [cytosol]. HMR_5442, encoded by ABCC5.
- arachidonate [extracellular] + Na+ [extracellular] -> arachidonate [cytosol] + Na+ [cytosol]. HMR_8943 (EC 6.2.1.-), encoded by SLC27A6 or SLC27A1 or SLC27A3 or SLC27A4.
- 2 ATP [cytosol] + glycochenodeoxycholate [cytosol] + 2 H2O [cytosol] -> 2 ADP [cytosol] + glycochenodeoxycholate [extracellular] + 2 Pi [cytosol]. HMR_1858, no gene assigned.
- glycochenodeoxycholate [cytosol] + lepidimoide [cytosol] <-> glycochenodeoxycholate [extracellular] + lepidimoide [extracellular]. HMR_1859, no gene assigned.
- glycocholate [cytosol] + lepidimoide [cytosol] <-> glycocholate [extracellular] + lepidimoide [extracellular]. HMR_1852, no gene assigned.
- glycocholate [extracellular] + HCO3- [cytosol] -> glycocholate [cytosol] + HCO3- [extracellular]. HMR_8879, encoded by SLCO1A2 or SLCO1B3 or SLCO1B1.
- 2 ATP [cytosol] + glycocholate [cytosol] + 2 H2O [cytosol] -> 2 ADP [cytosol] + glycocholate [extracellular] + 2 Pi [cytosol]. HMR_1851, no gene assigned.
- 2 ATP [cytosol] + 2 H2O [cytosol] + taurochenodeoxycholate [cytosol] -> 2 ADP [cytosol] + 2 Pi [cytosol] + taurochenodeoxycholate [extracellular]. HMR_1860, no gene assigned.
- 2 ATP [peroxisome] + 2 H2O [peroxisome] + taurochenodeoxycholate [peroxisome] -> 2 ADP [peroxisome] + 2 Pi [peroxisome] + taurochenodeoxycholate [extracellular]. HMR_1861, no gene assigned.
- ATP [endoplasmic reticulum] + bilirubin-bisglucuronoside [endoplasmic reticulum] + H2O [endoplasmic reticulum] -> ADP [endoplasmic reticulum] + bilirubin-bisglucuronoside [extracellular] + Pi [endoplasmic reticulum]. HMR_1895, encoded by ABCC2 or ABCC1.
- ATP [endoplasmic reticulum] + bilirubin-monoglucuronoside [endoplasmic reticulum] + H2O [endoplasmic reticulum] -> ADP [endoplasmic reticulum] + bilirubin-monoglucuronoside [extracellular] + Pi [endoplasmic reticulum]. HMR 1897, encoded by ABCC2 or ABCC1.
- Ca2+ [cytosol] + 4 Li+ [extracellular] -> Ca2+ [extracellular] + 4 Li+ [cytosol]. HMR_9580, encoded by SLC8B1.
- H+ [cytosol] + quinidine [extracellular] -> H+ [extracellular] + quinidine [cytosol]. HMR_9585, encoded by SLC22A18.
- Mg2+ [extracellular] -> Mg2+ [cytosol]. HMR_9586, encoded by SLC41A1 or SLC41A2.
- Cu2+ [extracellular] -> Cu2+ [cytosol]. HMR_9587, encoded by SLC31A1.
- 1-acylglycerol-chylomicron pool [extracellular] -> 1-acylglycerol-chylomicron pool [cytosol]. HMR_0004, no gene assigned.
- VLDL -> 10385 TAG-VLDL pool + VLDL remnant in the extracellular. HMR_0006 (EC 3.1.1.34, 3.1.1.23), encoded by MGLL or ABHD12 or SDC1 or HSPG2 or ABHD6 or LPL or ENSG00000182851.
- H2O + TAG-VLDL pool -> 1,2-diacylglycerol-VLDL pool + fatty acid-VLDL pool in the extracellular. HMR_0007 (EC 3.1.1.34), encoded by LPL.
- 1,2-diacylglycerol-VLDL pool + H2O -> 1-acylglycerol-VLDL pool + fatty acid-VLDL pool in the extracellular. Lipoprotein Lipase (EC 3.1.1.34), encoded by LPL.
- 1-acylglycerol-VLDL pool [extracellular] -> 1-acylglycerol-VLDL pool [cytosol]. HMR_0009, no gene assigned.
- VLDL remnant [extracellular] -> VLDL remnant [lysosome]. HMR_5241, encoded by LDLR.
- NEFA blood pool in -> 0.0048 (10Z)-heptadecenoic acid + 0.0016 (11Z,14Z)-eicosadienoic acid + 0.0016 (11Z,14Z,17Z)-eicosatrienoic acid + 0.0001 (13Z)-eicosenoic acid + 0.0001 (13Z)-octadecenoic acid + 0.0001 (13Z,16Z)-docosadienoic acid + 0.0001 (4Z,7Z,10Z,13Z,16Z)-DPA + 0.0001 (6Z,9Z)-octadecadienoic acid + 0.0001 (6Z,9Z,12Z,15Z,18Z)-TPA + 0.0001 (6Z,9Z,12Z,15Z,18Z,21Z)-THA + 0.0001 (7Z)-octadecenoic acid + 0.0001 (7Z)-tetradecenoic acid + 0.0001 (9E)-tetradecenoic acid + 0.0001 (9Z,12Z,15Z,18Z)-TTA + 0.0001 (9Z,12Z,15Z,18Z,21Z)-TPA + 0.0001 10,13,16,19-docosatetraenoic acid + 0.0001 10,13,16-docosatriynoic acid + 0.0001 12,15,18,21-tetracosatetraenoic acid + 0.0001 13,16,19-docosatrienoic acid + 0.0001 7-palmitoleic acid + 0.0001 8,11-eicosadienoic acid + 0.0001 9-eicosenoic acid + 0.0001 9-heptadecylenic acid + 0.0017 adrenic acid + 0.0137 arachidonate + 0.0007 behenic acid + 0.0005 cerotic acid + 0.0001 cis-cetoleic acid + 0.0002 cis-erucic acid + 0.0001 cis-gondoic acid + 0.0001 cis-vaccenic acid + 0.0046 DHA + 0.0025 dihomo-gamma-linolenate + 0.0019 DPA + 0.0011 eicosanoate + 0.0001 elaidate + 0.002 EPA + 0.0048 gamma-linolenate + 0.0001 henicosanoic acid + 0.0034 lauric acid + 0.0012 lignocerate + 0.071 linoleate + 0.0005 linolenate + 0.0056 margaric acid + 0.0005 mead acid + 0.0283 myristic acid + 0.0003 nervonic acid + 0.0001 nonadecylic acid + 0.3746 oleate + 0.0001 omega-3-arachidonic acid + 0.2949 palmitate + 0.0686 palmitolate + 0.003 pentadecylic acid + 0.0001 physeteric acid + 0.1031 stearate + 0.0001 stearidonic acid + 0.0002 tricosanoic acid + 0.0001 tridecylic acid + 0.0001 ximenic acid in the extracellular. HMR 0015, no gene assigned.
- (10Z)-heptadecenoic acid [extracellular] -> (10Z)-heptadecenoic acid [cytosol]. HMR 0240, encoded by SLC27A6 or FABP3 or SLC27A1 or CD36 or SLC27A3 or FABP2 or FABP1 or FABP7 or FABP5 or SLC27A4 or FABP6 or FABP4 or FABP12 or FABP9.
- (10Z)-heptadecenoic acid [cytosol] + ATP [cytosol] + H2O [cytosol] -> (10Z)-heptadecenoic acid [extracellular] + ADP [cytosol] + Pi [cytosol]. HMR 0243, encoded by ABCA1.
- (11Z,14Z)-eicosadienoic acid [extracellular] -> (11Z,14Z)-eicosadienoic acid [cytosol]. HMR 0428, encoded by SLC27A6 or FABP3 or SLC27A1 or CD36 or SLC27A3 or FABP2 or FABP1 or FABP7 or FABP5 or SLC27A4 or FABP6 or FABP4 or FABP12 or FABP9.
- (11Z,14Z)-eicosadienoic acid [cytosol] + ATP [cytosol] + H2O [cytosol] -> (11Z,14Z)-eicosadienoic acid [extracellular] + ADP [cytosol] + Pi [cytosol]. HMR 0431, encoded by ABCA1.
- (11Z,14Z,17Z)-eicosatrienoic acid [extracellular] -> (11Z,14Z,17Z)-eicosatrienoic acid [cytosol]. HMR 0380, encoded by SLC27A6 or FABP3 or SLC27A1 or CD36 or SLC27A3 or FABP2 or FABP1 or FABP7 or FABP5 or SLC27A4 or FABP6 or FABP4 or FABP12 or FABP9.
- (11Z,14Z,17Z)-eicosatrienoic acid [cytosol] + ATP [cytosol] + H2O [cytosol] -> (11Z,14Z,17Z)-eicosatrienoic acid [extracellular] + ADP [cytosol] + Pi [cytosol]. HMR 0383, encoded by ABCA1.
- (13Z)-eicosenoic acid [extracellular] -> (13Z)-eicosenoic acid [cytosol]. HMR 0288, encoded by SLC27A6 or FABP3 or SLC27A1 or CD36 or SLC27A3 or FABP2 or FABP1 or FABP7 or FABP5 or SLC27A4 or FABP6 or FABP4 or FABP12 or FABP9.
- (13Z)-eicosenoic acid [cytosol] + ATP [cytosol] + H2O [cytosol] -> (13Z)-eicosenoic acid [extracellular] + ADP [cytosol] + Pi [cytosol]. HMR 0291, encoded by ABCA1.
- (13Z)-octadecenoic acid [extracellular] -> (13Z)-octadecenoic acid [cytosol]. HMR 0254, encoded by SLC27A6 or FABP3 or SLC27A1 or CD36 or SLC27A3 or FABP2 or FABP1 or FABP7 or FABP5 or SLC27A4 or FABP6 or FABP4 or FABP12 or FABP9.
- (13Z)-octadecenoic acid [cytosol] + ATP [cytosol] + H2O [cytosol] -> (13Z)-octadecenoic acid [extracellular] + ADP [cytosol] + Pi [cytosol]. HMR 0257, encoded by ABCA1.
- (13Z,16Z)-docosadienoic acid [extracellular] -> (13Z,16Z)-docosadienoic acid [cytosol]. HMR 0432, encoded by SLC27A6 or FABP3 or SLC27A1 or CD36 or SLC27A3 or FABP2 or FABP1 or FABP7 or FABP5 or SLC27A4 or FABP6 or FABP4 or FABP12 or FABP9.
- (13Z,16Z)-docosadienoic acid [cytosol] + ATP [cytosol] + H2O [cytosol] -> (13Z,16Z)-docosadienoic acid [extracellular] + ADP [cytosol] + Pi [cytosol]. HMR 0435, encoded by ABCA1.
- (4Z,7Z,10Z,13Z,16Z)-DPA [extracellular] -> (4Z,7Z,10Z,13Z,16Z)-DPA [cytosol]. HMR_0424, encoded by SLC27A6 or FABP3 or SLC27A1 or CD36 or SLC27A3 or FABP2 or FABP1 or FABP7 or FABP5 or SLC27A4 or FABP6 or FABP4 or FABP12 or FABP9.
- (4Z,7Z,10Z,13Z,16Z)-DPA [cytosol] + ATP [cytosol] + H2O [cytosol] -> (4Z,7Z,10Z,13Z,16Z)-DPA [extracellular] + ADP [cytosol] + Pi [cytosol]. HMR 0427, encoded by ABCA1.
- (6Z,9Z)-octadecadienoic acid [extracellular] -> (6Z,9Z)-octadecadienoic acid [cytosol]. HMR_0274, encoded by SLC27A6 or FABP3 or SLC27A1 or CD36 or SLC27A3 or FABP2 or FABP1 or FABP7 or FABP5 or SLC27A4 or FABP6 or FABP4 or FABP12 or FABP9.
- (6Z,9Z)-octadecadienoic acid [cytosol] + ATP [cytosol] + H2O [cytosol] -> (6Z,9Z)-octadecadienoic acid [extracellular] + ADP [cytosol] + Pi [cytosol]. HMR 0277, encoded by ABCA1.
- (6Z,9Z,12Z,15Z,18Z)-TPA [extracellular] -> (6Z,9Z,12Z,15Z,18Z)-TPA [cytosol]. HMR_0420, encoded by SLC27A6 or FABP3 or SLC27A1 or CD36 or SLC27A3 or FABP2 or FABP1 or FABP7 or FABP5 or SLC27A4 or FABP6 or FABP4 or FABP12 or FABP9.
- (6Z,9Z,12Z,15Z,18Z)-TPA [cytosol] + ATP [cytosol] + H2O [cytosol] -> (6Z,9Z,12Z,15Z,18Z)-TPA [extracellular] + ADP [cytosol] + Pi [cytosol]. HMR 0423, encoded by ABCA1.
- (6Z,9Z,12Z,15Z,18Z,21Z)-THA [extracellular] -> (6Z,9Z,12Z,15Z,18Z,21Z)-THA [cytosol]. HMR_0372, encoded by SLC27A6 or FABP3 or SLC27A1 or CD36 or SLC27A3 or FABP2 or FABP1 or FABP7 or FABP5 or SLC27A4 or FABP6 or FABP4 or FABP12 or FABP9.
- (6Z,9Z,12Z,15Z,18Z,21Z)-THA [cytosol] + ATP [cytosol] + H2O [cytosol] -> (6Z,9Z,12Z,15Z,18Z,21Z)-THA [extracellular] + ADP [cytosol] + Pi [cytosol]. HMR 0375, encoded by ABCA1.
- (7Z)-octadecenoic acid [extracellular] -> (7Z)-octadecenoic acid [cytosol]. HMR 0270, encoded by SLC27A6 or FABP3 or SLC27A1 or CD36 or SLC27A3 or FABP2 or FABP1 or FABP7 or FABP5 or SLC27A4 or FABP6 or FABP4 or FABP12 or FABP9.
- (7Z)-octadecenoic acid [cytosol] + ATP [cytosol] + H2O [cytosol] -> (7Z)-octadecenoic acid [extracellular] + ADP [cytosol] + Pi [cytosol]. HMR 0273, encoded by ABCA1.
- (7Z)-tetradecenoic acid [extracellular] -> (7Z)-tetradecenoic acid [cytosol]. HMR 0203, encoded by SLC27A6 or FABP3 or SLC27A1 or CD36 or SLC27A3 or FABP2 or FABP1 or FABP7 or FABP5 or SLC27A4 or FABP6 or FABP4 or FABP12 or FABP9.
- (7Z)-tetradecenoic acid [cytosol] + ATP [cytosol] + H2O [cytosol] -> (7Z)-tetradecenoic acid [extracellular] + ADP [cytosol] + Pi [cytosol]. HMR 0207, encoded by ABCA1.
- (9E)-tetradecenoic acid [extracellular] -> (9E)-tetradecenoic acid [cytosol]. HMR_0199, encoded by SLC27A6 or FABP3 or SLC27A1 or CD36 or SLC27A3 or FABP2 or FABP1 or FABP7 or FABP5 or SLC27A4 or FABP6 or FABP4 or FABP12 or FABP9.
- (9E)-tetradecenoic acid [cytosol] + ATP [cytosol] + H2O [cytosol] -> (9E)-tetradecenoic acid [extracellular] + ADP [cytosol] + Pi [cytosol]. HMR_0202, encoded by ABCA1.
- (9Z,12Z,15Z,18Z)-TTA [extracellular] -> (9Z,12Z,15Z,18Z)-TTA [cytosol]. HMR_0416, encoded by SLC27A6 or FABP3 or SLC27A1 or CD36 or SLC27A3 or FABP2 or FABP1 or FABP7 or FABP5 or SLC27A4 or FABP6 or FABP4 or FABP12 or FABP9.
- (9Z,12Z,15Z,18Z)-TTA [cytosol] + ATP [cytosol] + H2O [cytosol] -> (9Z,12Z,15Z,18Z)-TTA [extracellular] + ADP [cytosol] + Pi [cytosol]. HMR 0419, encoded by ABCA1.
- (9Z,12Z,15Z,18Z,21Z)-TPA [extracellular] -> (9Z,12Z,15Z,18Z,21Z)-TPA [cytosol]. HMR_0368, encoded by SLC27A6 or FABP3 or SLC27A1 or CD36 or SLC27A3 or FABP2 or FABP1 or FABP7 or FABP5 or SLC27A4 or FABP6 or FABP4 or FABP12 or FABP9.
- (9Z,12Z,15Z,18Z,21Z)-TPA [cytosol] + ATP [cytosol] + H2O [cytosol] -> (9Z,12Z,15Z,18Z,21Z)-TPA [extracellular] + ADP [cytosol] + Pi [cytosol]. HMR 0371, encoded by ABCA1.
- 10,13,16,19-docosatetraenoic acid [extracellular] -> 10,13,16,19-docosatetraenoic acid [cytosol]. HMR 0388, encoded by SLC27A6 or FABP3 or SLC27A1 or CD36 or SLC27A3 or FABP2 or FABP1 or FABP7 or FABP5 or SLC27A4 or FABP6 or FABP4 or FABP12 or FABP9.

Subsystem: Transport, extracellular